Pentose and glucuronate interconversions in Shewanella oneidensis MR-1
Subsystem of Luo2022 - iLJ1162-genome-scale metabolic network Shewanella oneidensis MR-1 (matthew169169/aivc), a genome-scale metabolic model of Shewanella oneidensis MR-1. It holds 23 reactions and 12 genes.
The model file names no subsystems; reactions are grouped by the subsystem or pathway that their identifiers have in BiGG, VMH, KEGG or MetaCyc, so a group may be only a fragment of its pathway.

reaction | equation | compartment | EC | gene rule | PMID
UTP:alpha-D-glucose-1-phosphate uridylyltransferase | UTP + Glucose-1-phosphate => PPi + UDP-glucose | cytosol | 2.7.7.9 | G_SO_1665 [SO_1665] | -
UDP glucose NAD plus 6 oxidoreductase | H2O + 2 NAD + UDP-glucose => 2 NADH + 3 H+ + UDPglucuronate | cytosol | 1.1.1.22 | G_SO_3190 [SO_3190] | -
UDP_glucose_NAD_plus__6_oxidoreductase_c0 (reversible) | 2 NADH + 3 H+ + UDPglucuronate => H2O + 2 NAD + UDP-glucose | cytosol | 1.1.1.22 | G_SO_3190 [SO_3190] | -
UDP glucose NAD plus 6 oxidoreductase | H2O + 2 NAD + UDP-glucose => 2 NADH + 3 H+ + UDPglucuronate | cytosol | 1.1.1.22 | G_SO_4687 [SO_4687] | -
UDP_glucose_NAD_plus__6_oxidoreductase_c0 (reversible) | 2 NADH + 3 H+ + UDPglucuronate => H2O + 2 NAD + UDP-glucose | cytosol | 1.1.1.22 | G_SO_4687 [SO_4687] | -
Xylitol:NAD+ 2-oxidoreductase (D-xylulose-forming) | NAD + Xylitol => NADH + H+ + D-Lyxulose | cytosol | 1.1.1.9 | - | -
D_xylose_aldose_ketose_isomerase_c0 (reversible) | D-Lyxulose => Xylose | cytosol | 5.3.1.5 | G_SO_3547 [SO_3547] | -
D xylose aldose ketose isomerase | Xylose => D-Lyxulose | cytosol | 5.3.1.5 | G_SO_3547 [SO_3547] | -
ATP:D-xylulose 5-phosphotransferase | ATP + D-Lyxulose => ADP + H+ + D-Xylulose5-phosphate | cytosol | 2.7.1.17 | G_SO_4230 [SO_4230] | -
2,5-dioxopentanoate:NADP+ 5-oxidoreductase | H2O + NADP + 2,5-Dioxopentanoate => NADPH + 2-Oxoglutarate + 2 H+ | cytosol | 1.2.1.26, 1.2.1.3 | G_SO_4480 [SO_4480] | -
2,5-dioxopentanoate:NADP+ 5-oxidoreductase (reversible) | NADPH + 2-Oxoglutarate + 2 H+ => H2O + NADP + 2,5-Dioxopentanoate | cytosol | 1.2.1.26, 1.2.1.3 | G_SO_4480 [SO_4480] | -
2,5-dioxopentanoate:NADP+ 5-oxidoreductase | H2O + NADP + 2,5-Dioxopentanoate => NADPH + 2-Oxoglutarate + 2 H+ | cytosol | 1.2.1.26, 1.2.1.3 | G_SO_3496 [SO_3496] | -
2,5-dioxopentanoate:NADP+ 5-oxidoreductase (reversible) | NADPH + 2-Oxoglutarate + 2 H+ => H2O + NADP + 2,5-Dioxopentanoate | cytosol | 1.2.1.26, 1.2.1.3 | G_SO_3496 [SO_3496] | -
2,5-dioxopentanoate:NADP+ 5-oxidoreductase | H2O + NADP + 2,5-Dioxopentanoate => NADPH + 2-Oxoglutarate + 2 H+ | cytosol | 1.2.1.26, 1.2.1.3 | G_SO_1275 [SO_1275] | -
2,5-dioxopentanoate:NADP+ 5-oxidoreductase (reversible) | NADPH + 2-Oxoglutarate + 2 H+ => H2O + NADP + 2,5-Dioxopentanoate | cytosol | 1.2.1.26, 1.2.1.3 | G_SO_1275 [SO_1275] | -
2,5-dioxopentanoate:NADP+ 5-oxidoreductase | H2O + NADP + 2,5-Dioxopentanoate => NADPH + 2-Oxoglutarate + 2 H+ | cytosol | 1.2.1.26, 1.2.1.3 | G_SO_1678 [SO_1678] | -
2,5-dioxopentanoate:NADP+ 5-oxidoreductase (reversible) | NADPH + 2-Oxoglutarate + 2 H+ => H2O + NADP + 2,5-Dioxopentanoate | cytosol | 1.2.1.26, 1.2.1.3 | G_SO_1678 [SO_1678] | -
L xylulose 1 phosphate glycolaldehyde lyase glycerone phosphate forming | L-Xylulose 1-phosphate => Glycerone-phosphate + Glycolaldehyde | cytosol | 4.1.2.19 | G_SO_3542 [SO_3542] | -
L_xylulose_1_phosphate_glycolaldehyde_lyase_glycerone_phosphate_forming_c0 (reversible) | Glycerone-phosphate + Glycolaldehyde => L-Xylulose 1-phosphate | cytosol | 4.1.2.19 | G_SO_3542 [SO_3542] | -
L-ribulose-5-phosphate 3-epimerase | L-ribulose-5-phosphate => L-Xylulose 5-phosphate | cytosol | 5.1.3.22 | G_SO_2769 [SO_2769] | -
L_ribulose_5_phosphate_3_epimerase_c0 (reversible) | L-Xylulose 5-phosphate => L-ribulose-5-phosphate | cytosol | 5.1.3.22 | G_SO_2769 [SO_2769] | -
L-ribulose-5-phosphate 3-epimerase | L-ribulose-5-phosphate => L-Xylulose 5-phosphate | cytosol | 5.1.3.22 | G_SO_0693 [SO_0693] | -
L_ribulose_5_phosphate_3_epimerase_c0 (reversible) | L-Xylulose 5-phosphate => L-ribulose-5-phosphate | cytosol | 5.1.3.22 | G_SO_0693 [SO_0693] | -